Phenylalanine metabolism in Fusobacterium mortiferum ATCC 9817
Subsystem of AGORA 1.03 Fusobacterium mortiferum ATCC 9817, a genome-scale metabolic model of Fusobacterium mortiferum ATCC 9817. It holds 9 reactions and 8 genes.

1. 3-deoxy-D-arabino-heptulosonate 7-phosphate synthetase (DDPA), EC 2.5.1.54
   D-Erythrose 4-phosphate + Water + Phosphoenolpyruvate → 2-Dehydro-3-deoxy-D-arabino-heptonate 7-phosphate + hydrogenphosphate  (cytosol)
   Genes: 469616.3.peg.11

2. 3-dehydroquinate synthase (DHQS), EC 4.2.3.4
   2-Dehydro-3-deoxy-D-arabino-heptonate 7-phosphate → 3-Dehydroquinate + hydrogenphosphate  (cytosol)
   Genes: 469616.3.peg.1306

3. 3-dehydroquinate dehydratase, irreversible (DHQTi), EC 4.2.1.10
   3-Dehydroquinate → 3-Dehydroshikimate + Water  (cytosol)
   Genes: 469616.3.peg.1385

4. shikimate dehydrogenase (SHK3Dr), EC 1.1.1.25, 1.1.1.282
   3-Dehydroshikimate + proton + Nicotinamide adenine dinucleotide phosphate - reduced ⇌ Nicotinamide adenine dinucleotide phosphate + Shikimate  (cytosol)
   Genes: 469616.3.peg.1384

5. shikimate kinase (SHKK), EC 2.7.1.71
   ATP + Shikimate → ADP + proton + Shikimate 5-phosphate  (cytosol)
   Genes: 469616.3.peg.153

6. 3-phosphoshikimate 1-carboxyvinyltransferase (PSCVT), EC 2.5.1.19
   Phosphoenolpyruvate + Shikimate 5-phosphate ⇌ 5-O-(1-Carboxyvinyl)-3-phosphoshikimate + hydrogenphosphate  (cytosol)
   Genes: 469616.3.peg.471

7. chorismate synthase (CHORS), EC 4.2.3.5
   5-O-(1-Carboxyvinyl)-3-phosphoshikimate → chorismate + hydrogenphosphate  (cytosol)
   Genes: 469616.3.peg.1383

8. L-arogenate:2-oxoglutarate aminotransferase (LARGNAT)
   L-Arogenate + Oxaloacetate ⇌ L-aspartate(1-) + Prephenate  (cytosol)
   Genes: 469616.3.peg.219

9. Phenylalanine Transaminase (PHETA1), EC 2.6.1.1, 2.6.1.5, 2.6.1.57
   2-Oxoglutarate + L-phenylalanine ⇌ L-glutamate(1-) + keto-phenylpyruvate  (cytosol)
   Genes: 469616.3.peg.219

Genes: 469616.3.peg.1383, 469616.3.peg.11, 469616.3.peg.1306, 469616.3.peg.1385, 469616.3.peg.219, 469616.3.peg.471, 469616.3.peg.1384, 469616.3.peg.153